A KEGG organism pathway
Organism: Lysinibacillus louembei (Prokaryotes > Bacteria > Bacilli > Lysinibacillus) (part 6 of 7)
Genes are placed on KEGG's reference pathway by orthology. The organism may not use every step.

Further reactions
* Deoxyguanosine <=> dGMP. ATP + Deoxyguanosine <=> ADP + dGMP (R01967, EC 2.7.1.113). Catalysed by deoxyguanosine kinase: R6U77_04695.
* Deoxyguanosine <=> Guanine. Deoxyguanosine + Orthophosphate <=> Guanine + 2-Deoxy-D-ribose 1-phosphate (R01969, EC 2.4.2.1). Catalysed by purine-nucleoside phosphorylase: R6U77_06775; purine-nucleoside phosphorylase: deoD.
* Dihydrofolate <=> Folate. Dihydrofolate + NAD+ <=> Folate + NADH + H+ (R02235, EC 1.5.1.3). Catalysed by dihydrofolate reductase: R6U77_15445.
* Folate <=> Tetrahydrofolate. Tetrahydrofolate + 2 NAD+ <=> Folate + 2 NADH + 2 H+ (R00937, EC 1.5.1.3). Catalysed by dihydrofolate reductase: R6U77_15445.
* Folinic acid <=> 5,10-Methenyltetrahydrofolate. ATP + Folinic acid + H+ <=> ADP + Orthophosphate + 5,10-Methenyltetrahydrofolate (R02301, EC 6.3.3.2). Catalysed by 5-formyltetrahydrofolate cyclo-ligase: R6U77_16500.
* Tetrahydrofolate <=> 10-Formyltetrahydrofolate. L-Methionyl-tRNA + 10-Formyltetrahydrofolate <=> Tetrahydrofolate + N-Formylmethionyl-tRNA (R03940, EC 2.1.2.9). Catalysed by methionyl-tRNA formyltransferase: fmt (R6U77_19265).
* Tetrahydrofolate <=> 5,10-Methenyltetrahydrofolate. 5'-Phosphoribosylglycinamide + 5,10-Methenyltetrahydrofolate + H2O <=> 5'-Phosphoribosyl-N-formylglycinamide + Tetrahydrofolate (R04326, EC 2.1.2.2). Catalysed by phosphoribosylglycinamide formyltransferase 1: purN.
* Folate <=> Tetrahydrofolate. Tetrahydrofolate + 2 NADP+ <=> Folate + 2 NADPH + 2 H+ (R00940, EC 1.5.1.3). Catalysed by dihydrofolate reductase: R6U77_15445.
* Dihydrofolate <=> Folate. Dihydrofolate + NADP+ <=> Folate + NADPH + H+ (R02236, EC 1.5.1.3). Catalysed by dihydrofolate reductase: R6U77_15445.
* L-Methionine <=> Methanethiol. O-Acetyl-L-homoserine + Methanethiol <=> L-Methionine + Acetate (R00651, EC 2.5.1.49). Catalysed by O-acetylhomoserine (thiol)-lyase: R6U77_03155.
* Thiosulfate <=> Sulfite. Thiosulfate + Cyanide ion <=> Sulfite + Thiocyanate (R01931, EC 2.8.1.1). Catalysed by thiosulfate/3-mercaptopyruvate sulfurtransferase: R6U77_16230.
* P1,P4-Bis(5'-adenosyl)tetraphosphate <=> ADP. P1,P4-Bis(5'-adenosyl)tetraphosphate + H2O <=> 2 ADP (R00125, EC 3.6.1.41). Catalysed by bis(5'-nucleosyl)-tetraphosphatase (symmetrical): yqeK (R6U77_17255).
* Adenosine <=> Adenine. Adenosine + Orthophosphate <=> Adenine + alpha-D-Ribose 1-phosphate (R01561, EC 2.4.2.1). Catalysed by purine-nucleoside phosphorylase: R6U77_06775; purine-nucleoside phosphorylase: deoD; purine-nucleoside/S-methyl-5'-thioadenosine phosphorylase / adenosine deaminase: pgeF.
* AMP <=> Adenine. AMP + Diphosphate <=> Adenine + 5-Phospho-alpha-D-ribose 1-diphosphate (R00190, EC 2.4.2.7). Catalysed by adenine phosphoribosyltransferase: R6U77_13190.
* dATP <=> dADP. dATP + Pyruvate <=> dADP + Phosphoenolpyruvate (R01138, EC 2.7.1.40). Catalysed by pyruvate kinase: pyk.
* dADP <=> dAMP. ATP + dAMP <=> ADP + dADP (R01547, EC 2.7.4.3). Catalysed by adenylate kinase: R6U77_05925.
* Deoxyadenosine <=> Adenine. Deoxyadenosine + Orthophosphate <=> Adenine + 2-Deoxy-D-ribose 1-phosphate (R02557, EC 2.4.2.1). Catalysed by purine-nucleoside phosphorylase: R6U77_06775; purine-nucleoside phosphorylase: deoD.
* dAMP <=> Deoxyadenosine. ATP + Deoxyadenosine <=> ADP + dAMP (R02089, EC 2.7.1.76). Catalysed by deoxyadenosine/deoxycytidine kinase: R6U77_04690.
* Methanesulfonic acid <=> Sulfite. Methanesulfonic acid + Reduced FMN + Oxygen <=> FMN + Sulfite + H2O + Formaldehyde (R10206, EC 1.14.14.34, 1.14.14.5). Catalysed by FMN reductase: R6U77_02825.
* L-Methionine <=> L-Methionine S-oxide. L-Methionine + Thioredoxin disulfide + H2O <=> L-Methionine S-oxide + Thioredoxin (R02025, EC 1.8.4.14). Catalysed by L-methionine (R)-S-oxide reductase: R6U77_12045.
* Cob(I)yrinate a,c diamide <=> Adenosyl cobyrinate a,c diamide. Cob(I)yrinate a,c diamide + ATP <=> Adenosyl cobyrinate a,c diamide + Triphosphate (R05220, EC 2.5.1.17). Catalysed by cob(I)alamin adenosyltransferase: R6U77_02340.
* 1-(5'-Phosphoribosyl)-5-amino-4-imidazolecarboxamide <=> 5-Amino-4-imidazolecarboxyamide. 1-(5'-Phosphoribosyl)-5-amino-4-imidazolecarboxamide + Diphosphate <=> 5-Amino-4-imidazolecarboxyamide + 5-Phospho-alpha-D-ribose 1-diphosphate (R04378, EC 2.4.2.7). Catalysed by adenine phosphoribosyltransferase: R6U77_13190.
* Hypoxanthine <=> Adenine. Adenine + H2O <=> Hypoxanthine + Ammonia (R01244, EC 3.5.4.2). Catalysed by adenine deaminase: R6U77_06810, R6U77_08410.
* Hypoxanthine <=> Deoxyinosine. Deoxyinosine + Orthophosphate <=> Hypoxanthine + 2-Deoxy-D-ribose 1-phosphate (R02748, EC 2.4.2.1). Catalysed by purine-nucleoside phosphorylase: R6U77_06775; purine-nucleoside phosphorylase: deoD.
* IMP <=> Hypoxanthine. IMP + Diphosphate <=> Hypoxanthine + 5-Phospho-alpha-D-ribose 1-diphosphate (R01132, EC 2.4.2.8). Catalysed by hypoxanthine phosphoribosyltransferase: hpt.
* IMP <=> GMP. IMP + Ammonia + NADP+ <=> GMP + NADPH + H+ (R01134, EC 1.7.1.7). Catalysed by GMP reductase: guaC (R6U77_05535).
* Dimethylallyl diphosphate <=> tRNA containing 6-isopentenyladenosine. Dimethylallyl diphosphate + tRNA adenine <=> Diphosphate + tRNA containing 6-isopentenyladenosine (R01122, EC 2.5.1.75). Catalysed by tRNA dimethylallyltransferase: miaA (R6U77_18545).
* 3-Methyl-2-oxobutanoic acid <=> L-Valine. L-Valine + H2O + NAD+ <=> 3-Methyl-2-oxobutanoic acid + Ammonia + NADH + H+ (R01434, EC 1.4.1.9). Catalysed by leucine dehydrogenase: R6U77_13735.
* 3-Methyl-2-oxobutanoic acid <=> [Dihydrolipoyllysine-residue (2-methylpropanoyl)transferase] S-(2-methylpropanoyl)dihydrolipoyllysine. 3-Methyl-2-oxobutanoic acid + Enzyme N6-(lipoyl)lysine <=> [Dihydrolipoyllysine-residue (2-methylpropanoyl)transferase] S-(2-methylpropanoyl)dihydrolipoyllysine + CO2 (R01701, EC 1.2.4.4). Catalysed by 2-oxoisovalerate dehydrogenase E1 component subunit alpha: R6U77_13745; 2-oxoisovalerate dehydrogenase E1 component subunit beta: R6U77_13750.
* 2-Oxobutanoate <=> 2-(alpha-Hydroxypropyl)thiamine diphosphate. 2-Oxobutanoate + Thiamin diphosphate <=> 2-(alpha-Hydroxypropyl)thiamine diphosphate + CO2 (R10996, EC 1.2.4.4). Catalysed by 2-oxoisovalerate dehydrogenase E1 component subunit alpha: R6U77_13745; 2-oxoisovalerate dehydrogenase E1 component subunit beta: R6U77_13750.
* 2-(alpha-Hydroxypropyl)thiamine diphosphate <=> Enzyme N6-(S-propyldihydrolipoyl)lysine. 2-(alpha-Hydroxypropyl)thiamine diphosphate + Enzyme N6-(lipoyl)lysine <=> Enzyme N6-(S-propyldihydrolipoyl)lysine + Thiamin diphosphate (R10997, EC 1.2.4.4). Catalysed by 2-oxoisovalerate dehydrogenase E1 component subunit alpha: R6U77_13745; 2-oxoisovalerate dehydrogenase E1 component subunit beta: R6U77_13750.
* (S)-3-Methyl-2-oxopentanoic acid <=> L-Isoleucine. L-Isoleucine + NAD+ + H2O <=> (S)-3-Methyl-2-oxopentanoic acid + Ammonia + NADH + H+ (R02196, EC 1.4.1.9). Catalysed by leucine dehydrogenase: R6U77_13735.
* (S)-3-Methyl-2-oxopentanoic acid <=> [Dihydrolipoyllysine-residue (2-methylpropanoyl)transferase] S-(2-methylbutanoyl)dihydrolipoyllysine. (S)-3-Methyl-2-oxopentanoic acid + Enzyme N6-(lipoyl)lysine <=> [Dihydrolipoyllysine-residue (2-methylpropanoyl)transferase] S-(2-methylbutanoyl)dihydrolipoyllysine + CO2 (R04225, EC 1.2.4.4). Catalysed by 2-oxoisovalerate dehydrogenase E1 component subunit alpha: R6U77_13745; 2-oxoisovalerate dehydrogenase E1 component subunit beta: R6U77_13750.
* (S)-2-Methylbutanoyl-CoA <=> [Dihydrolipoyllysine-residue (2-methylpropanoyl)transferase] S-(2-methylbutanoyl)dihydrolipoyllysine. (S)-2-Methylbutanoyl-CoA + Enzyme N6-(dihydrolipoyl)lysine <=> CoA + [Dihydrolipoyllysine-residue (2-methylpropanoyl)transferase] S-(2-methylbutanoyl)dihydrolipoyllysine (R03174, EC 2.3.1.168). Catalysed by 2-oxoisovalerate dehydrogenase E2 component (dihydrolipoyl transacylase): R6U77_13755.
* D-Fructose <=> D-Fructose 6-phosphate. ATP + D-Fructose <=> ADP + D-Fructose 6-phosphate (R00760, EC 2.7.1.4). Catalysed by fructokinase: R6U77_04030, R6U77_08965.
* D-Fructose 1-phosphate <=> Glycerone phosphate. D-Fructose 1-phosphate <=> Glycerone phosphate + D-Glyceraldehyde (R02568, EC 4.1.2.13). Catalysed by fructose-bisphosphate aldolase, class II: R6U77_02265.
* D-Fructose 1-phosphate <=> D-Fructose 1,6-bisphosphate. ATP + D-Fructose 1-phosphate <=> ADP + D-Fructose 1,6-bisphosphate (R13203, EC 2.7.1.56). Catalysed by 1-phosphofructokinase: pfkB (R6U77_08735).
* CTP <=> CMP. CTP + H2O <=> CMP + Diphosphate (R00515, EC 3.6.1.-). Catalysed by nucleoside triphosphate pyrophosphatase: R6U77_13000.
* Cytidine <=> Uridine. Cytidine + H2O <=> Uridine + Ammonia (R01878, EC 3.5.4.5). Catalysed by cytidine deaminase: R6U77_16950.
* Uracil <=> Pseudouridine 5'-phosphate. Uracil + D-Ribose 5-phosphate <=> Pseudouridine 5'-phosphate + H2O (R01055, EC 4.2.1.70). Catalysed by pseudouridylate synthase: R6U77_08800.
* Cytidine <=> Cytosine. Cytidine + Orthophosphate <=> Cytosine + alpha-D-Ribose 1-phosphate (R02296, EC 2.4.2.2). Catalysed by pyrimidine-nucleoside phosphorylase: R6U77_18350.
* CMP <=> Cytidine. ATP + Cytidine <=> ADP + CMP (R00513, EC 2.7.1.48). Catalysed by uridine kinase: R6U77_09070, udk (R6U77_17315).
* CMP <=> Cytidine. UTP + Cytidine <=> UDP + CMP (R00516). Catalysed by uridine kinase: R6U77_09070, udk.
* CMP <=> Cytidine. GTP + Cytidine <=> GDP + CMP (R00517, EC 2.7.1.48). Catalysed by uridine kinase: R6U77_09070, udk.
* CMP <=> Cytidine. dATP + Cytidine <=> dADP + CMP (R01548). Catalysed by uridine kinase: R6U77_09070, udk.
* CMP <=> Cytidine. dGTP + Cytidine <=> dGDP + CMP (R02091). Catalysed by uridine kinase: R6U77_09070, udk.
* CMP <=> Cytidine. dCTP + Cytidine <=> dCDP + CMP (R02371). Catalysed by uridine kinase: R6U77_09070, udk.
* CMP <=> Cytidine. dUTP + Cytidine <=> dUDP + CMP (R02372). Catalysed by uridine kinase: R6U77_09070, udk.
* CDP <=> CMP. ATP + CMP <=> ADP + CDP (R00512, EC 2.7.4.25). Catalysed by CMP/dCMP kinase: cmk (R6U77_17880).
* dUDP <=> dUMP. ATP + dUMP <=> ADP + dUDP (R02098, EC 2.7.4.9). Catalysed by dTMP kinase: tmk.
* dUMP <=> dCMP. dCMP + H2O <=> dUMP + Ammonia (R01663, EC 3.5.4.12). Catalysed by dCMP deaminase: R6U77_17235.
* D-Lysine <=> 6-Amino-2-oxohexanoate. D-Lysine + 2-Oxo acid <=> 6-Amino-2-oxohexanoate + D-Amino acid (R02851, EC 2.6.1.21). Catalysed by D-alanine transaminase: dat.
* L-Serine <=> D-Serine (R00589, EC 5.1.1.10). Catalysed by amino-acid racemase: R6U77_14925.
* D-Serine <=> Pyruvate. D-Serine <=> Pyruvate + Ammonia (R00221, EC 4.3.1.18). Catalysed by D-serine dehydratase: R6U77_16100.
* L-Serine <=> Dehydroalanine. L-Serine <=> Dehydroalanine + H2O (R00590, EC 4.3.1.17). Catalysed by L-serine dehydratase: sdaAA, sdaAB.
* L-Serine <=> 5,10-Methylenetetrahydromethanopterin. L-Serine + 5,6,7,8-Tetrahydromethanopterin <=> 5,10-Methylenetetrahydromethanopterin + Glycine + H2O (R09099, EC 2.1.2.1). Catalysed by glycine hydroxymethyltransferase: glyA.
* Chitobiose <=> N-Acetyl-D-glucosamine. Chitobiose + H2O <=> 2 N-Acetyl-D-glucosamine (R00022, EC 3.2.1.52). Catalysed by beta-N-acetylhexosaminidase: nagZ (R6U77_08935).
* Uroporphyrinogen I <=> Coproporphyrinogen I. Uroporphyrinogen I <=> Coproporphyrinogen I + 4 CO2 (R04972, EC 4.1.1.37). Catalysed by uroporphyrinogen decarboxylase: hemE.
* Heme <=> Heme O. Heme + H2O + trans,trans-Farnesyl diphosphate <=> Heme O + Diphosphate (R07411, EC 2.5.1.141). Catalysed by heme o synthase: cyoE (R6U77_02950).
* Heme O <=> Heme A. Heme O + H2O + 2 Acceptor <=> Heme A + 2 Reduced acceptor (R07412, EC 1.17.99.9). Catalysed by heme a synthase: R6U77_19680.
* Hydroxyproline <=> L-1-Pyrroline-3-hydroxy-5-carboxylate. Hydroxyproline + NAD+ <=> L-1-Pyrroline-3-hydroxy-5-carboxylate + NADH + H+ (R03291, EC 1.5.1.2). Catalysed by pyrroline-5-carboxylate reductase: proC.
* Hydroxyproline <=> L-1-Pyrroline-3-hydroxy-5-carboxylate. Hydroxyproline + NADP+ <=> L-1-Pyrroline-3-hydroxy-5-carboxylate + NADPH + H+ (R03293, EC 1.5.1.2). Catalysed by pyrroline-5-carboxylate reductase: proC.
* alpha-D-Ribose 1-phosphate <=> D-Ribose 5-phosphate (R01057, EC 5.4.2.2, 5.4.2.7). Catalysed by phosphoglucomutase: R6U77_01465, R6U77_01840; phosphopentomutase: deoB (R6U77_18355).
* UMP <=> UTP. UTP + H2O <=> UMP + Diphosphate (R00662, EC 3.6.1.-). Catalysed by nucleoside triphosphate pyrophosphatase: R6U77_13000.
* UMP <=> Uracil. UMP + Diphosphate <=> Uracil + 5-Phospho-alpha-D-ribose 1-diphosphate (R00966, EC 2.4.2.9). Catalysed by uracil phosphoribosyltransferase: upp (R6U77_02135); pyrimidine operon attenuation protein / uracil phosphoribosyltransferase: pyrR (R6U77_19365).
* UMP <=> Uridine. UTP + Uridine <=> UDP + UMP (R00967). Catalysed by uridine kinase: R6U77_09070, udk.
* UMP <=> Uridine. GTP + Uridine <=> GDP + UMP (R00968, EC 2.7.1.48). Catalysed by uridine kinase: R6U77_09070, udk.
* UMP <=> Uridine. ITP + Uridine <=> IDP + UMP (R00970). Catalysed by uridine kinase: R6U77_09070, udk.
* UMP <=> Uridine. dGTP + Uridine <=> dGDP + UMP (R01880). Catalysed by uridine kinase: R6U77_09070, udk.
* UMP <=> Uridine. dTTP + Uridine <=> dTDP + UMP (R02097). Catalysed by uridine kinase: R6U77_09070, udk.
* UMP <=> Uridine. dCTP + Uridine <=> dCDP + UMP (R02327). Catalysed by uridine kinase: R6U77_09070, udk.
* UMP <=> Uridine. dUTP + Uridine <=> dUDP + UMP (R02332). Catalysed by uridine kinase: R6U77_09070, udk.
* Thiamin diphosphate <=> Thiamin monophosphate. Thiamin diphosphate + H2O <=> Thiamin monophosphate + Orthophosphate (R00615, EC 3.6.1.-). Catalysed by ribosome biogenesis GTPase / thiamine phosphate phosphatase: rsgA.
* Thiamin diphosphate <=> Thiamin triphosphate. Thiamin diphosphate + ADP <=> Thiamin triphosphate + AMP (R11319, EC 2.7.4.3). Catalysed by adenylate kinase: R6U77_05925.
* Inositol 1-phosphate <=> myo-Inositol. Inositol 1-phosphate + H2O <=> myo-Inositol + Orthophosphate (R01185, EC 3.1.3.25). Catalysed by myo-inositol-1(or 4)-monophosphatase: R6U77_00085.
* Menaquinone <=> Menaquinol. Menaquinone + H+ + NADH <=> Menaquinol + NAD+ (R02964, EC 1.6.5.2). Catalysed by NAD(P)H dehydrogenase (quinone): R6U77_15560.
* 2-Polyprenyl-6-methoxy-1,4-benzoquinone <=> 2-Polyprenyl-3-methyl-6-methoxy-1,4-benzoquinone. 2-Polyprenyl-6-methoxy-1,4-benzoquinone + S-Adenosyl-L-methionine <=> 2-Polyprenyl-3-methyl-6-methoxy-1,4-benzoquinone + S-Adenosyl-L-homocysteine (R08774). Catalysed by demethylmenaquinone methyltransferase / 2-methoxy-6-polyprenyl-1,4-benzoquinol methylase: R6U77_17820.
* Links Ubiquinol and Ubiquinone. 2 Ubiquinol + Oxygen + 4 H+ <=> 2 Ubiquinone + 2 H2O + 4 H+ (R11325, EC 7.1.1.7). Catalysed by cytochrome bd ubiquinol oxidase subunit I: R6U77_11600; cytochrome bd ubiquinol oxidase subunit II: R6U77_11605.
* meso-2,6-Diaminoheptanedioate <=> UDP-N-acetylmuramoyl-L-alanyl-gamma-D-glutamyl-meso-2,6-diaminopimelate. ATP + UDP-N-acetylmuramoyl-L-alanyl-D-glutamate + meso-2,6-Diaminoheptanedioate <=> ADP + Orthophosphate + UDP-N-acetylmuramoyl-L-alanyl-gamma-D-glutamyl-meso-2,6-diaminopimelate (R02788, EC 6.3.2.13). Catalysed by UDP-N-acetylmuramoyl-L-alanyl-D-glutamate--2,6-diaminopimelate ligase: R6U77_19615.
* UDP-N-acetylmuramoyl-L-alanyl-gamma-D-glutamyl-meso-2,6-diaminopimelate <=> UDP-N-acetylmuramoyl-L-alanyl-D-glutamyl-6-carboxy-L-lysyl-D-alanyl-D-alanine. ATP + UDP-N-acetylmuramoyl-L-alanyl-gamma-D-glutamyl-meso-2,6-diaminopimelate + D-Alanyl-D-alanine <=> ADP + Orthophosphate + UDP-N-acetylmuramoyl-L-alanyl-D-glutamyl-6-carboxy-L-lysyl-D-alanyl-D-alanine (R04617, EC 6.3.2.10). Catalysed by UDP-N-acetylmuramoyl-tripeptide--D-alanyl-D-alanine ligase: murF (R6U77_07645), murF (R6U77_15700), R6U77_15705.
* UDP-N-acetylmuramoyl-L-alanyl-D-glutamyl-6-carboxy-L-lysyl-D-alanyl-D-alanine <=> Undecaprenyl-diphospho-N-acetylmuramoyl-L-alanyl-D-glutamyl-meso-2,6-diaminopimeloyl-D-alanyl-D-alanine. UDP-N-acetylmuramoyl-L-alanyl-D-glutamyl-6-carboxy-L-lysyl-D-alanyl-D-alanine + di-trans,poly-cis-Undecaprenyl phosphate <=> UMP + Undecaprenyl-diphospho-N-acetylmuramoyl-L-alanyl-D-glutamyl-meso-2,6-diaminopimeloyl-D-alanyl-D-alanine (R05630, EC 2.7.8.13). Catalysed by phospho-N-acetylmuramoyl-pentapeptide-transferase: mraY (R6U77_19485).
* Undecaprenyl-diphospho-N-acetylmuramoyl-L-alanyl-D-glutamyl-meso-2,6-diaminopimeloyl-D-alanyl-D-alanine <=> Undecaprenyl-diphospho-N-acetylmuramoyl-(N-acetylglucosamine)-L-alanyl-D-glutamyl-meso-2,6-diaminopimeloyl-D-alanyl-D-alanine. Undecaprenyl-diphospho-N-acetylmuramoyl-L-alanyl-D-glutamyl-meso-2,6-diaminopimeloyl-D-alanyl-D-alanine + UDP-N-acetyl-alpha-D-glucosamine <=> Undecaprenyl-diphospho-N-acetylmuramoyl-(N-acetylglucosamine)-L-alanyl-D-glutamyl-meso-2,6-diaminopimeloyl-D-alanyl-D-alanine + UDP (R05032, EC 2.4.1.227). Catalysed by UDP-N-acetylglucosamine--N-acetylmuramyl-(pentapeptide) pyrophosphoryl-undecaprenol N-acetylglucosamine transferase: R6U77_15060.
* Sucrose <=> D-Glucose + D-Fructose. Sucrose + H2O <=> D-Fructose + D-Glucose (R00801, EC 3.2.1.26). Catalysed by beta-fructofuranosidase: R6U77_08970.
* 2,5-Dioxopentanoate <=> 2-Oxoglutarate. 2,5-Dioxopentanoate + NAD+ + H2O <=> 2-Oxoglutarate + NADH + H+ (R11768, EC 1.2.1.-). Catalysed by alpha-ketoglutaric semialdehyde dehydrogenase: R6U77_03110.
* O-Succinyl-L-homoserine <=> 2-Oxobutanoate. O-Succinyl-L-homoserine + H2O <=> 2-Oxobutanoate + Succinate + Ammonia (R00999, EC 2.5.1.48). Catalysed by cystathionine gamma-synthase: R6U77_14035.
* O-Succinyl-L-homoserine <=> L-Homocysteine. O-Succinyl-L-homoserine + Hydrogen sulfide <=> L-Homocysteine + Succinate (R01288, EC 2.5.1.48). Catalysed by cystathionine gamma-synthase: R6U77_14035.
* (Indol-3-yl)acetamide <=> Indole-3-acetate. (Indol-3-yl)acetamide + H2O <=> Indole-3-acetate + Ammonia (R03096, EC 3.5.1.4). Catalysed by amidase: R6U77_17545.
* L-Formylkynurenine <=> Formylanthranilate. L-Formylkynurenine + H2O <=> Formylanthranilate + L-Alanine (R03936, EC 3.7.1.3). Catalysed by kynureninase: kynU.
* Formylanthranilate <=> Anthranilate. Formylanthranilate + H2O <=> Formate + Anthranilate (R00988, EC 3.5.1.9). Catalysed by arylformamidase: kynB.
* Anthranilate <=> L-Kynurenine. L-Kynurenine + H2O <=> Anthranilate + L-Alanine (R00987, EC 3.7.1.3). Catalysed by kynureninase: kynU.
* 3-Hydroxyanthranilate <=> Cinnavalininate. 2 3-Hydroxyanthranilate + 4 Oxygen <=> Cinnavalininate + 2 Superoxide + 2 Hydrogen peroxide + 2 H+ (R02670, EC 1.11.1.6). Catalysed by catalase: R6U77_03630, R6U77_07395, R6U77_08525, R6U77_09290, R6U77_14125.
* Nicotinate D-ribonucleotide <=> Nicotinate. Nicotinate D-ribonucleotide + Diphosphate + ADP + Orthophosphate <=> Nicotinate + 5-Phospho-alpha-D-ribose 1-diphosphate + ATP + H2O + H+ (R01724, EC 6.3.4.21). Catalysed by nicotinate phosphoribosyltransferase: R6U77_08025.
* Nicotinate D-ribonucleoside <=> Nicotinate. Nicotinate D-ribonucleoside + Orthophosphate <=> Nicotinate + alpha-D-Ribose 1-phosphate + H+ (R02295, EC 2.4.2.1). Catalysed by purine-nucleoside phosphorylase: R6U77_06775; purine-nucleoside phosphorylase: deoD.
* NAD+ <=> NADP+. ATP + NAD+ <=> ADP + NADP+ (R00104, EC 2.7.1.23). Catalysed by NAD+ kinase: R6U77_01165.
* NAD+ <=> Nicotinamide. NAD+ + Histone N6-acetyl-L-lysine + H2O <=> Nicotinamide + Histone-L-lysine + O-Acetyl-ADP-ribose + H+ (R10633, EC 2.3.1.286). Catalysed by NAD-dependent protein deacetylase/lipoamidase: R6U77_15190.
* NAD+ <=> Nicotinamide. NAD+ + Protein N6-acetyl-L-lysine + H2O <=> Nicotinamide + Protein lysine + O-Acetyl-ADP-ribose + H+ (R10634, EC 2.3.1.286). Catalysed by NAD-dependent protein deacetylase/lipoamidase: R6U77_15190.
* dGDP <=> dGTP. dGTP + Pyruvate <=> dGDP + Phosphoenolpyruvate (R01858, EC 2.7.1.40). Catalysed by pyruvate kinase: pyk.
* dGDP <=> dGMP. ATP + dGMP <=> ADP + dGDP (R02090, EC 2.7.4.8). Catalysed by guanylate kinase: gmk.
* dCDP <=> dCMP. ATP + dCMP <=> ADP + dCDP (R01665, EC 2.7.4.25). Catalysed by CMP/dCMP kinase: cmk.
* 4-Methyl-2-oxopentanoate <=> L-Leucine. L-Leucine + H2O + NAD+ <=> 4-Methyl-2-oxopentanoate + Ammonia + NADH + H+ (R01088, EC 1.4.1.9). Catalysed by leucine dehydrogenase: R6U77_13735.
* Links Enzyme N6-(lipoyl)lysine + 4-Methyl-2-oxopentanoate and [Dihydrolipoyllysine-residue (2-methylpropanoyl)transferase] S-(3-methylbutanoyl)dihydrolipoyllysine. 4-Methyl-2-oxopentanoate + Enzyme N6-(lipoyl)lysine <=> [Dihydrolipoyllysine-residue (2-methylpropanoyl)transferase] S-(3-methylbutanoyl)dihydrolipoyllysine + CO2 (R01702, EC 1.2.4.4). Catalysed by 2-oxoisovalerate dehydrogenase E1 component subunit alpha: R6U77_13745; 2-oxoisovalerate dehydrogenase E1 component subunit beta: R6U77_13750.
* L-Alanine <=> Pyruvate. L-Alanine + NAD+ + H2O <=> Pyruvate + Ammonia + NADH + H+ (R00396, EC 1.4.1.1). Catalysed by alanine dehydrogenase: ald (R6U77_12105).
* L-Alanine <=> D-Alanine (R00401, EC 5.1.1.1). Catalysed by alanine racemase: alr (R6U77_07695).
* 2,3-Dihydroxytoluene <=> 2-Hydroxy-6-keto-2,4-heptadienoate. 2,3-Dihydroxytoluene + Oxygen <=> 2-Hydroxy-6-keto-2,4-heptadienoate (R04089, EC 1.13.11.2). Catalysed by catechol 2,3-dioxygenase: R6U77_09385.
* Formate <=> CO2. Formate + NAD+ <=> H+ + CO2 + NADH (R00519, EC 1.17.1.9). Catalysed by formate dehydrogenase major subunit: fdhF (R6U77_00420).
* N(omega)-Hydroxyarginine <=> Nitric oxide. 2 N(omega)-Hydroxyarginine + Reduced flavodoxin + 2 Oxygen <=> 2 L-Citrulline + 2 Nitric oxide + Oxidized flavodoxin + 2 H2O (R11713, EC 1.14.14.47). Catalysed by nitric-oxide synthase, bacterial: R6U77_03520.
* 4-Guanidinobutanamide <=> 4-Guanidinobutanoate. 4-Guanidinobutanamide + H2O <=> 4-Guanidinobutanoate + Ammonia (R03180, EC 3.5.1.4). Catalysed by amidase: R6U77_17545.
* L-Arginine <=> D-Arginine (R00567, EC 5.1.1.10). Catalysed by amino-acid racemase: R6U77_14925.
* D-Arginine <=> 5-Guanidino-2-oxopentanoate. D-Arginine + 2-Oxo acid <=> 5-Guanidino-2-oxopentanoate + D-Amino acid (R02924, EC 2.6.1.21). Catalysed by D-alanine transaminase: dat.
* L-Arginine <=> N(omega)-Hydroxyarginine. 2 L-Arginine + 2 Reduced flavodoxin + 2 Oxygen <=> 2 N(omega)-Hydroxyarginine + 2 Oxidized flavodoxin + 2 H2O (R11712, EC 1.14.14.47). Catalysed by nitric-oxide synthase, bacterial: R6U77_03520.
* L-Citrulline <=> L-Arginine. 2 L-Arginine + 3 Reduced flavodoxin + 4 Oxygen <=> 2 L-Citrulline + 2 Nitric oxide + 3 Oxidized flavodoxin + 4 H2O (R11711, EC 1.14.14.47). Catalysed by nitric-oxide synthase, bacterial: R6U77_03520.
* Indole <=> L-Tryptophan. L-Serine + Indole <=> L-Tryptophan + H2O (R00674, EC 4.2.1.20). Catalysed by tryptophan synthase alpha chain: trpA; tryptophan synthase beta chain: trpB.
* Pyridoxamine phosphate <=> Pyridoxamine. ATP + Pyridoxamine <=> ADP + Pyridoxamine phosphate (R02493, EC 2.7.1.35). Catalysed by pyridoxine kinase: thiD, R6U77_06550.
* D-Gluconic acid <=> 6-Phospho-D-gluconate. ATP + D-Gluconic acid <=> ADP + 6-Phospho-D-gluconate (R01737, EC 2.7.1.12). Catalysed by gluconokinase: gntK (R6U77_08895).
* O-Phospho-L-serine <=> L-Cysteine. O-Phospho-L-serine + Hydrogen sulfide <=> L-Cysteine + Orthophosphate (R07274, EC 2.5.1.47). Catalysed by cysteine synthase: cysK.
* Thiamine <=> 5-(2-Hydroxyethyl)-4-methylthiazole + 4-Amino-5-hydroxymethyl-2-methylpyrimidine. Thiamine + H2O <=> 4-Amino-5-hydroxymethyl-2-methylpyrimidine + 5-(2-Hydroxyethyl)-4-methylthiazole + H+ (R02133, EC 3.5.99.2). Catalysed by thiaminase (transcriptional activator TenA): tenA (R6U77_06005).
* 4-Amino-5-aminomethyl-2-methylpyrimidine <=> 4-Amino-5-hydroxymethyl-2-methylpyrimidine. 4-Amino-5-aminomethyl-2-methylpyrimidine + H2O <=> 4-Amino-5-hydroxymethyl-2-methylpyrimidine + Ammonia (R09993, EC 3.5.99.2). Catalysed by thiaminase (transcriptional activator TenA): tenA.
* Thymine <=> Thymidine. Thymidine + Orthophosphate <=> Thymine + 2-Deoxy-D-ribose 1-phosphate (R01570, EC 2.4.2.2). Catalysed by pyrimidine-nucleoside phosphorylase: R6U77_18350.
* Thymidine <=> dTMP. ATP + Thymidine <=> ADP + dTMP (R01567, EC 2.7.1.21). Catalysed by thymidine kinase: R6U77_02190.
* dTTP <=> dTMP. dTTP + H2O <=> dTMP + Diphosphate (R11323, EC 3.6.1.-). Catalysed by nucleoside triphosphate pyrophosphatase: R6U77_13000.
* 3-Hydroxypimeloyl-CoA <=> 3-Oxopimeloyl-CoA. 3-Hydroxypimeloyl-CoA + NAD+ <=> 3-Oxopimeloyl-CoA + NADH + H+ (R05305, EC 1.1.1.35). Catalysed by 3-hydroxyacyl-CoA dehydrogenase: R6U77_10640.
* 3-Oxopimeloyl-CoA <=> Glutaryl-CoA. 3-Oxopimeloyl-CoA + CoA <=> Glutaryl-CoA + Acetyl-CoA (R05586, EC 2.3.1.16). Catalysed by acetyl-CoA acyltransferase: R6U77_10440, R6U77_10645.
* Biotin <=> Biotinyl-5'-AMP. ATP + Biotin <=> Diphosphate + Biotinyl-5'-AMP (R01074, EC 6.3.4.15). Catalysed by BirA family transcriptional regulator, biotin operon repressor / biotin---[acetyl-CoA-carboxylase] ligase: R6U77_17685.
* Biotinyl-5'-AMP <=> Holo-[carboxylase]. Biotinyl-5'-AMP + Apo-[carboxylase] <=> AMP + Holo-[carboxylase] (R05145, EC 6.3.4.15). Catalysed by BirA family transcriptional regulator, biotin operon repressor / biotin---[acetyl-CoA-carboxylase] ligase: R6U77_17685.
* HCO3- <=> CO2. HCO3- + H+ <=> CO2 + H2O (R10092, EC 4.2.1.1). Catalysed by carbonic anhydrase: R6U77_08770; carbonic anhydrase: R6U77_11555.
* Tetrahydrobiopterin <=> 7,8-Dihydrobiopterin. Tetrahydrobiopterin + NADP+ <=> 7,8-Dihydrobiopterin + NADPH + H+ (R11765, EC 1.5.1.3). Catalysed by dihydrofolate reductase: R6U77_15445.
* (2S)-3-Sulfolactaldehyde <=> (S)-3-Sulfolactate. (2S)-3-Sulfolactaldehyde + NAD+ + H2O <=> (S)-3-Sulfolactate + NADH + H+ (R11677, EC 1.2.1.97). Catalysed by 3-sulfolactaldehyde dehydrogenase: R6U77_03695.
* Reduced FMN <=> FMN. Reduced FMN + NADP+ <=> FMN + NADPH + H+ (R05706, EC 1.5.1.38). Catalysed by FMN reductase: R6U77_02825; FMN reductase (NADPH): nfsA (R6U77_03160).
* 5-Oxoproline <=> L-Glutamate. ATP + 5-Oxoproline + 2 H2O <=> ADP + Orthophosphate + L-Glutamate (R00251, EC 3.5.2.9). Catalysed by 5-oxoprolinase (ATP-hydrolysing) subunit A: R6U77_12425.
* Propanoate <=> Propanoyl-CoA. ATP + Propanoate + CoA <=> AMP + Diphosphate + Propanoyl-CoA (R00925, EC 6.2.1.1). Catalysed by acetyl-CoA synthetase: R6U77_12075.
* Propanoate <=> Propanoyl phosphate. ATP + Propanoate <=> ADP + Propanoyl phosphate (R01353, EC 2.7.2.1). Catalysed by acetate kinase: R6U77_15270.
* D-Tagatose 6-phosphate <=> D-Tagatose 1,6-bisphosphate. D-Tagatose 6-phosphate + ATP <=> D-Tagatose 1,6-bisphosphate + ADP (R03236, EC 2.7.1.11). Catalysed by 6-phosphofructokinase 1: pfkA; ATP-dependent phosphofructokinase / diphosphate-dependent phosphofructokinase: R6U77_03760.
* D-Tagatose 6-phosphate <=> D-Tagatose 1,6-bisphosphate. CTP + D-Tagatose 6-phosphate <=> CDP + D-Tagatose 1,6-bisphosphate (R03237, EC 2.7.1.11). Catalysed by 6-phosphofructokinase 1: pfkA.
* D-Tagatose 6-phosphate <=> D-Tagatose 1,6-bisphosphate. UTP + D-Tagatose 6-phosphate <=> UDP + D-Tagatose 1,6-bisphosphate (R03238, EC 2.7.1.11). Catalysed by 6-phosphofructokinase 1: pfkA.
* D-Tagatose 6-phosphate <=> D-Tagatose 1,6-bisphosphate. ITP + D-Tagatose 6-phosphate <=> IDP + D-Tagatose 1,6-bisphosphate (R03239, EC 2.7.1.11). Catalysed by 6-phosphofructokinase 1: pfkA.
* myo-Inositol 4-phosphate <=> myo-Inositol. myo-Inositol 4-phosphate + H2O <=> myo-Inositol + Orthophosphate (R01186, EC 3.1.3.25). Catalysed by myo-inositol-1(or 4)-monophosphatase: R6U77_00085.
* Putrescine <=> N-Acetylputrescine. Acetyl-CoA + Putrescine <=> CoA + N-Acetylputrescine (R01154, EC 2.3.1.57). Catalysed by diamine N-acetyltransferase: speG (R6U77_03445), R6U77_06230, R6U77_15975.
* Agmatine <=> N1-[(S)-3-amino-3-carboxypropyl]agmatine. N1-[(S)-3-amino-3-carboxypropyl]agmatine + NADP+ + H2O <=> Agmatine + L-Aspartate 4-semialdehyde + NADPH + H+ (R13291, EC 1.5.1.55). Catalysed by carboxyaminopropylagmatine dehydrogenase: R6U77_11680.
* N1-[(S)-3-amino-3-carboxypropyl]agmatine <=> N1-(3-Aminopropyl)agmatine. N1-[(S)-3-amino-3-carboxypropyl]agmatine <=> N1-(3-Aminopropyl)agmatine + CO2 (R13284, EC 4.1.1.127). Catalysed by carboxyaminopropylagmatine decarboxylase: nspC (R6U77_11685).
* 5-Hydroxy-N-formylkynurenine <=> 5-Hydroxykynurenine. 5-Hydroxy-N-formylkynurenine + H2O <=> 5-Hydroxykynurenine + Formate (R04911, EC 3.5.1.9). Catalysed by arylformamidase: kynB.

This pathway is Metabolic pathways - Lysinibacillus louembei.
KEGG pathway llb01100
